One subsystem of Path2Models BMID000000141263, a genome-scale metabolic model of Yersinia pestis (strain D182038): 17 reactions and 8 genes.
The model assigns no subsystems; reactions are grouped by the KEGG pathway of their KEGG reaction, so a group may be only a fragment of its pathway. Arrows are two-way because the pipeline did not curate directions.

1. Pyridoxamine-5'-phosphate:oxygen oxidoreductase (deaminating), EC 1.4.3.5
   H2O + pyridoxamine 5'-phosphate(1-) + dioxygen <=> NH4(+) + pyridoxal 5'-phosphate + hydrogen peroxide  (intracellular)
   Genes: YPD8_1466

2. Pyridoxamine:oxygen oxidoreductase (deaminating), EC 1.4.3.5
   H2O + dioxygen + pyridoxaminium(1+) <=> NH4(+) + hydrogen peroxide + pyridoxal  (intracellular)
   Genes: YPD8_1466

3. ATP:pyridoxal 5'-phosphotransferase, EC 2.7.1.35
   H(+) + pyridoxal 5'-phosphate + ADP <=> ATP + pyridoxal  (intracellular)
   Genes: YPD8_1464

4. Pyridoxine:oxygen oxidoreductase (deaminating), EC 1.1.3.12, 1.4.3.5
   dioxygen + pyridoxine <=> hydrogen peroxide + pyridoxal  (intracellular)
   Genes: YPD8_1466

5. Pyridoxine:NADP+ 4-oxidoreductase, EC 1.1.1.65
   H(+) + pyridoxal + NADPH <=> pyridoxine + NADP(+)  (intracellular)
   Genes: YPD8_1466

6. ATP:pyridoxine 5'-phosphotransferase, EC 2.7.1.-, 2.7.1.35
   H(+) + pyridoxine 5'-phosphate(2-) + ADP <=> ATP + pyridoxine  (intracellular)
   Genes: YPD8_1464

7. pyridoxine-5'-phosphate phosphohydrolase, EC 3.1.3.74
   H2O + pyridoxine 5'-phosphate(2-) <=> pyridoxine + phosphate  (intracellular)
   Genes: YPD8_1464

8. pyridoxal-5'-phosphate phosphohydrolase, EC 3.1.3.74
   pyridoxal + phosphate <=> pyridoxal 5'-phosphate + H2O  (intracellular)
   Genes: YPD8_1464

9. Pyridoxine 5-phosphate:oxygen oxidoreductase, EC 1.4.3.5
   dioxygen + pyridoxine 5'-phosphate(2-) <=> pyridoxal 5'-phosphate + hydrogen peroxide  (intracellular)
   Genes: YPD8_1466

10. ATP:pyridoxal 5'-phosphotransferase, EC 2.7.1.35
   H(+) + pyridoxamine 5'-phosphate(1-) + ADP <=> ATP + pyridoxaminium(1+)  (intracellular)
   Genes: YPD8_1464

11. pyridoxamine-5'-phosphate phosphohydrolase, EC 3.1.3.74
   H2O + pyridoxamine 5'-phosphate(1-) <=> pyridoxaminium(1+) + phosphate  (intracellular)
   Genes: YPD8_1464

12. pyridoxine 5'-phosphate synthase, EC 2.6.99.2
   H(+) + 2 H2O + pyridoxine 5'-phosphate(2-) + phosphate <=> 3-ammonio-2-oxopropyl phosphate(1-) + 1-deoxy-D-xylulose 5-phosphate(2-)  (intracellular)
   Genes: YPD8_2383

13. O-Phospho-4-hydroxy-L-threonine phospho-lyase (adding water), EC 4.2.3.1
   H2O + 4-(phosphonooxy)-L-threonine <=> 4-hydroxy-L-threonine + phosphate  (intracellular)
   Genes: YPD8_0401

14. NAD-dependent threonine 4-phosphate dehydrogenase, EC 1.1.1.262
   2 H(+) + NADH(2-) + (2S)-2-amino-3-oxo-4-(phosphonatooxy)butanoate <=> 4-(phosphonooxy)-L-threonine + NAD(+)  (intracellular)
   Genes: YPD8_0431

15. 4-phospho-D-erythronate:NAD+ 2-oxidoreductase, EC 1.1.1.290
   H(+) + NADH(2-) + (R)-3-hydroxy-2-oxo-4-(phosphonatoooxy)butanoate <=> 4-O-phosphonato-D-erythronate(3-) + NAD(+)  (intracellular)
   Genes: YPD8_2521

16. D-erythrose 4-phosphate:NAD+ oxidoreductase, EC 1.2.1.72
   H2O + D-erythrose 4-phosphate(2-) + NAD(+) <=> 2 H(+) + NADH(2-) + 4-O-phosphonato-D-erythronate(3-)  (intracellular)
   Genes: YPD8_0754

17. O-Phospho-4-hydroxy-L-threonine:2-oxoglutarate aminotransferase, EC 2.6.1.52
   2-oxoglutarate + 4-(phosphonooxy)-L-threonine <=> (R)-3-hydroxy-2-oxo-4-(phosphonatoooxy)butanoate + L-glutamate  (intracellular)
   Genes: YPD8_0913

Subsystem: Vitamin B6 metabolism